Aminosugar metabolism in Lactobacillus hilgardii ATCC 8290
Subsystem of AGORA 1.03 Lactobacillus hilgardii ATCC 8290, a genome-scale metabolic model of Lactobacillus hilgardii ATCC 8290. It holds 9 reactions and 9 genes.

1. N-Acetylglucosamine-6-Phosphate Deacetylase (AGDC), EC 3.5.1.25
   N-acetyl-D-glucosamine 6-phosphate(2-) + H2O => acetate + D-Glucosamine 6-phosphate  (cytosol)
   Genes: 525327.3.peg.2003

2. Hexosaminidase (AHEXASE3), EC 3.2.1.52
   N,N-diacetylchitobiose + H2O <=> 2 N-acetyl-D-glucosamine  (cytosol)
   Genes: 525327.3.peg.653

3. Glutamine-Fructose-6-Phosphate Transaminase (GF6PTA), EC 2.6.1.16
   D-Fructose 6-phosphate + L-glutamine => D-Glucosamine 6-phosphate + L-glutamate(1-)  (cytosol)
   Genes: 525327.3.peg.1018

4. UDP-N-Acetylglucosamine Diphosphorylase (UAGDP), EC 2.7.7.23
   N-Acetyl-D-glucosamine 1-phosphate + H+ + UTP => Diphosphate + UDP-N-acetyl-alpha-D-glucosamine(2-)  (cytosol)
   Genes: 525327.3.peg.2195

5. UDP-N-acetylglucosamine 2-epimerase (UAG2E), EC 5.1.3.14
   UDP-N-acetyl-alpha-D-glucosamine(2-) <=> UDP-N-acetyl-D-mannosamine  (cytosol)
   Genes: 525327.3.peg.1634

6. beta-1,4-N-acetylmannosaminyltransferase (UACMAMAT)
   UDP-N-acetyl-D-mannosamine + Undecaprenyl diphospho N-acetyl-glucosamine <=> N-Acetyl-beta-D-mannosaminyl-1,4-N-acetyl-D- glucosaminyldiphosphoundecaprenol + H+ + UDP  (cytosol)
   Genes: 525327.3.peg.2005

7. UDP-N-acetyl-D-glucosamine 2-epimerase (Hydrolysis) (UAG2EMA), EC 3.2.1.183, 5.1.3.14, 5.1.3.7
   H2O + UDP-N-acetyl-alpha-D-glucosamine(2-) <=> N-acetyl-D-mannosamine + H+ + UDP  (cytosol)
   Genes: 525327.3.peg.1634

8. UDP-N-Acetylglucosamine 4-Epimerase (UAG4E), EC 5.1.3.2, 5.1.3.7
   UDP-N-acetyl-alpha-D-glucosamine(2-) <=> UDP-N-acetyl-D-galactosamine(2-)  (cytosol)
   Genes: 525327.3.peg.2065

9. UDP-N-acetylglucosamine 1-carboxyvinyltransferase (EC 2.5.1.7) (UAGCVT_r)
   Phosphoenolpyruvate + UDP-N-acetyl-alpha-D-glucosamine(2-) <=> phosphate + UDP-N-acetyl-3-O-(1-carboxyvinyl)-D-glucosamine  (cytosol)
   Genes: 525327.3.peg.1157 or 525327.3.peg.2204